Organism: Mus musculus
Category: Metabolic

Reactions
1. NADH + Dihydroxyacetone phosphate + Hydrogen Ion => NAD + Glycerol 3-phosphate; enzyme: Glycerol-3-phosphate dehydrogenase [NAD(+)], cytoplasmic (Gpd1)
2. Heneicosanoyl-CoA + Glycerol 3-phosphate => Coenzyme A + LPA(21:0/0:0); enzyme: Glycerol-3-phosphate acyltransferase 1, mitochondrial (Gpam)
3. Transport: LPA(21:0/0:0) [Mitochondrial Outer Membrane] => LPA(21:0/0:0) [Endoplasmic Reticulum Membrane]
4. Heptadecanoyl-CoA + LPA(21:0/0:0) => Coenzyme A + PA(21:0/17:0); enzyme: 1-acyl-sn-glycerol-3-phosphate acyltransferase beta (Agpat2)
5. PA(21:0/17:0) + Water => DG(21:0/17:0/0:0) + Phosphate; enzyme: Phosphatidate phosphatase LPIN1 (Lpin1)
6. DG(21:0/17:0/0:0) + Isododecanoyl-CoA => Coenzyme A + TG(21:0/17:0/i-12:0); enzyme: Diacylglycerol O-acyltransferase 1 (Dgat1)

Linked pathways
Glycolysis via Dihydroxyacetone phosphate

Proteins
Diacylglycerol O-acyltransferase 1 (Dgat1, Q9Z2A7); Glycerol-3-phosphate acyltransferase 1, mitochondrial (Gpam, Q61586); Phosphatidate phosphatase LPIN1 (Lpin1, Q91ZP3); 1-acyl-sn-glycerol-3-phosphate acyltransferase beta (Agpat2, Q8K3K7); Glycerol-3-phosphate dehydrogenase [NAD(+)], cytoplasmic (Gpd1, P13707)

Metabolites
Coenzyme A; DG(21:0/17:0/0:0); Dihydroxyacetone phosphate; Glycerol 3-phosphate; Heneicosanoyl-CoA; Heptadecanoyl-CoA; Hydrogen Ion; Isododecanoyl-CoA; LPA(21:0/0:0); NAD; NADH; PA(21:0/17:0); Phosphate; TG(21:0/17:0/i-12:0); Water

Description
A triglyceride (TG, triacylglycerol, TAG, or triacylglyceride) is an ester derived from glycerol and three fatty acids. Triglycerides are the main constituents of body fat in humans and other animals, as well as vegetable fat. They are also present in the blood to enable the bidirectional transference of adipose fat and blood glucose from the liver, and are a major component of human skin oils (Wikipedia). De novo biosynthesis of triglycerides is also known as the phosphatidic acid pathway, and it is mainly associated with the liver and adipose tissue. All membrane-localized enzymes are coloured dark green in the image. First, dihydroxyacetone phosphate (or glycerone phosphate) from glycolysis is used by the cytosolic enzyme glycerol-3-phosphate dehydrogenase [NAD(+)] to synthesize sn-glycerol 3-phosphate. Second, the mitochondrial outer membrane enzyme glycerol-3-phosphate acyltransferase esterifies an acyl-group to the sn-1 position of sn-glycerol 3-phosphate to form 1-acyl-sn-glycerol 3-phosphate (lysophosphatidic acid or LPA). The next three steps are localized to the endoplasmic reticulum membrane. The enzyme 1-acyl-sn-glycerol-3-phosphate acyltransferase converts LPA into phosphatidic acid (1,2-diacyl-sn-glycerol 3-phosphate) by esterifying an acyl-group to the sn-2 position of the glycerol backbone. Next, magnesium-dependent phosphatidate phosphatase catalyzes the conversion of phosphatidic acid into diacylglycerol. Last, the enzyme diacylglycerol O-acyltransferase synthesizes triacylglycerol from diacylglycerol and a fatty acyl-CoA.

Pathway: De Novo Triacylglycerol Biosynthesis TG(21:0/17:0/i-12:0) (SMP0102215, PW103255)